One subsystem of ModelinRefCondition_ump (SystemsBioinformatics/cbmpy), a genome-scale metabolic model of an organism or community that the file does not name: 12 reactions.
The model file names no subsystems; reactions are grouped by the subsystem or pathway that their identifiers have in BiGG, VMH, KEGG or MetaCyc, so a group may be only a fragment of its pathway.

reaction | equation | compartment | EC | gene rule | PMID
beta-D-Glucose-6-phosphate_NADP+ 1-oxoreductase | D-Glucose 6-phosphate + NADP+ -> H+ + NADPH + 6-phospho-D-glucono-1,5-lactone | cytosol | 1.1.1.363, 1.1.1.49 | - | -
6-phosphogluconolactonase | H2O + 6-phospho-D-glucono-1,5-lactone -> H+ + 6-Phospho-D-gluconate | cytosol | 3.1.1.31 | - | -
phosphogluconate dehydrogenase | NADP+ + 6-Phospho-D-gluconate -> CO2 + NADPH + D-Ribulose 5-phosphate | cytosol | 1.1.1.351, 1.1.1.44 | - | -
ribose-5-phosphate isomerase | alpha-D-Ribose 5-phosphate <-> D-Ribulose 5-phosphate | cytosol | 5.3.1.6 | - | -
ribulose 5-phosphate 3-epimerase | D-Ribulose 5-phosphate <-> D-Xylulose 5-phosphate | cytosol | 5.1.3.1 | - | -
transketolase | alpha-D-Ribose 5-phosphate + D-Xylulose 5-phosphate <-> Glyceraldehyde 3-phosphate + Sedoheptulose 7-phosphate | cytosol | 2.2.1.1 | - | -
transaldolase | Glyceraldehyde 3-phosphate + Sedoheptulose 7-phosphate <-> D-Erythrose 4-phosphate + D-Fructose 6-phosphate | cytosol | 2.2.1.2 | - | -
Sedoheptulose 1,7-bisphosphate D-glyceraldehyde-3-phosphate-lyase | Sedoheptulose 1,7-bisphosphate <-> D-Erythrose 4-phosphate + Dihydroxyacetone phosphate | cytosol | 4.1.2, 4.1.2.13 | - | -
transketolase(2) | D-Erythrose 4-phosphate + D-Xylulose 5-phosphate <-> Glyceraldehyde 3-phosphate + D-Fructose 6-phosphate | cytosol | 2.2.1.1 | - | -
phosphofructokinase (s7p) | ATP + Sedoheptulose 7-phosphate -> ADP + H+ + Sedoheptulose 1,7-bisphosphate | cytosol | 2.7.1, 2.7.1.11 | - | -
sedoheptulose-bisphosphatase | H2O + Sedoheptulose 1,7-bisphosphate -> Phosphate + Sedoheptulose 7-phosphate | cytosol | 3.1.3.11, 3.1.3.37 | - | -
glucose 6-phosphate dehydrogenase | D-Glucose 6-phosphate + NADP+ -> H+ + NADPH + 6-phospho-D-glucono-1,5-lactone | cytosol | - | - | -

Subsystem: Pentose phosphate pathway